Pathway: Base excision repair - Massilia sp. NR 4-1
KEGG pathway mnr03410
Organism: Massilia sp. NR 4-1 (Prokaryotes > Bacteria > Betaproteobacteria > Massilia)
Genes are placed on KEGG's reference pathway by orthology. The organism may not use every step.
Class: Genetic Information Processing > Replication and repair

Base excision repair (BER) is the predominant DNA damage repair pathway for the processing of small base lesions, derived from oxidation and alkylation damages. BER is normally defined as DNA repair initiated by lesion-specific DNA glycosylases and completed by either of the two sub-pathways: short-patch BER where only one nucleotide is replaced and long-patch BER where 2-13 nucleotides are replaced. Each sub-pathway of BER relies on the formation of protein complexes that assemble at the site of the DNA lesion and facilitate repair in a coordinated fashion. This process of complex formation appears to provide an increase in specificity and efficiency to the BER pathway, thereby facilitating the maintenance of genome integrity by preventing the accumulation of highly toxic repair intermediates.

## Genes
ACZ75_13430: endonuclease III [K10773; EC 3.2.2.-, 4.2.99.18]
ACZ75_00315: uracil-DNA glycosylase [K03648; EC 3.2.2.27]
ACZ75_19495: uracil-DNA glycosylase [K03648; EC 3.2.2.27]
ACZ75_16405: adenine glycosylase [K03575; EC 3.2.2.31]
ACZ75_16395: formamidopyrimidine-DNA glycosylase [K10563; EC 3.2.2.23, 4.2.99.18]
ACZ75_08830: DNA-3-methyladenine glycosylase [K01247; EC 3.2.2.21]
ACZ75_24890: DNA repair protein [K01247; EC 3.2.2.21]
ACZ75_15970: DNA-3-methyladenine glycosylase [K01246; EC 3.2.2.20]
ACZ75_09370: hypothetical protein [K21929; EC 3.2.2.27]
ACZ75_21785: DNA polymerase [K21929; EC 3.2.2.27]
ACZ75_11425: exodeoxyribonuclease III [K01142; EC 3.1.11.2]
ACZ75_15045: DNA-(apurinic or apyrimidinic site) lyase [K01142; EC 3.1.11.2]
ACZ75_14595: DNA polymerase I [K02335; EC 2.7.7.7]
ACZ75_07215: single-stranded DNA exonuclease [K07462; EC 3.1.-.-]
ACZ75_03465: aromatic ring-opening dioxygenase LigA [K01972; EC 6.5.1.2]
